One subsystem of Lactobacillus johnsonii strain 117a (Tjmoutinho/Lactobacillus), a genome-scale metabolic model of Lactobacillus johnsonii: 93 reactions and 62 genes.
The model file names no subsystems; reactions are grouped by the subsystem or pathway that their identifiers have in BiGG, VMH, KEGG or MetaCyc, so a group may be only a fragment of its pathway.

1. hydrogenase (ubiquinone-8: 2 protons), EC 1.18.99.1
   2 H+ [cytosol] + H2 [cytosol] + Ubiquinone-8 [cytosol] → 2 H+ [extracellular] + Ubiquinol-8 [cytosol]
   Genes: 33959_._336_._peg_._1615

2. L-methionine R-oxide transport via ABC system
   H2O [cytosol] + ATP [cytosol] + L-methionine R-oxide [extracellular] → ADP [cytosol] + Phosphate [cytosol] + H+ [cytosol] + L-methionine R-oxide [cytosol]
   Genes: 33959_._336_._peg_._1683 and 33959_._336_._peg_._1685

3. Lead (Pb+2) ABC transporter
   H2O [cytosol] + ATP [cytosol] + Pb [cytosol] → ADP [cytosol] + Phosphate [cytosol] + H+ [cytosol] + Pb [extracellular]
   Genes: 33959_._336_._peg_._1580

4. glycine transport in/out via proton symport, EC 2.A.3.1.-
   Glycine [extracellular] + H+ [extracellular] ⇌ Glycine [cytosol] + H+ [cytosol]
   Genes: 33959_._336_._peg_._399 or 33959_._336_._peg_._583

5. oligopeptide-transporting ATPase, EC 3.6.3.23, 3.A.1.5.-
   H2O [cytosol] + ATP [cytosol] + L-alanylglycine [extracellular] → ADP [cytosol] + Phosphate [cytosol] + H+ [cytosol] + L-alanylglycine [cytosol]
   Genes: 33959_._336_._peg_._1215 or 33959_._336_._peg_._1213 or 33959_._336_._peg_._1216 or (33959_._336_._peg_._1211 or 33959_._336_._peg_._1212 or 33959_._336_._peg_._1262 or 33959_._336_._peg_._727)

6. Dipeptide transport via ABC system (ala-thr), EC 3.A.1.5.-
   H2O [cytosol] + ATP [cytosol] + ala-L-Thr-L [extracellular] → ADP [cytosol] + Phosphate [cytosol] + H+ [cytosol] + ala-L-Thr-L [cytosol]
   Genes: 33959_._336_._peg_._1215 or 33959_._336_._peg_._1213 or 33959_._336_._peg_._1216 or (33959_._336_._peg_._1211 or 33959_._336_._peg_._1212 or 33959_._336_._peg_._1262 or 33959_._336_._peg_._727)

7. Dipeptide transport via ABC system (ala-glu), EC 3.A.1.5.-
   H2O [cytosol] + ATP [cytosol] + ala-L-glu-L [extracellular] → ADP [cytosol] + Phosphate [cytosol] + H+ [cytosol] + ala-L-glu-L [cytosol]
   Genes: 33959_._336_._peg_._1215 or 33959_._336_._peg_._1213 or 33959_._336_._peg_._1216 or (33959_._336_._peg_._1211 or 33959_._336_._peg_._1212 or 33959_._336_._peg_._1262 or 33959_._336_._peg_._727)

8. salicin transport via PEP:Pyr PTS
   Phosphoenolpyruvate [cytosol] + Salicin [extracellular] ⇌ Pyruvate [cytosol] + Salicin-6P [cytosol]
   Genes: (33959_._336_._peg_._1439 or 33959_._336_._peg_._729) and (33959_._336_._peg_._1439 or 33959_._336_._peg_._729) and (33959_._336_._peg_._1439 or 33959_._336_._peg_._729) and 33959_._336_._peg_._838

9. D-glucosamine transport via PEP:Pyr PTS
   Phosphoenolpyruvate [cytosol] + GLUM [extracellular] ⇌ Pyruvate [cytosol] + D-Glucosamine phosphate [cytosol]
   Genes: 33959_._336_._peg_._838

10. D-fructose transport via PEP:Pyr PTS
   Phosphoenolpyruvate [cytosol] + D-Fructose [extracellular] ⇌ Pyruvate [cytosol] + D-fructose-1-phosphate [cytosol]
   Genes: 33959_._336_._peg_._1468 and 33959_._336_._peg_._1468 and 33959_._336_._peg_._1468 and 33959_._336_._peg_._838

11. mannitol transport via PEP:Pyr PTS
   Phosphoenolpyruvate [cytosol] + D-Mannitol [extracellular] ⇌ Pyruvate [cytosol] + D-mannitol-1-phosphate [cytosol]
   Genes: 33959_._336_._peg_._838

12. maltose transport via PEP:Pyr PTS
   Phosphoenolpyruvate [cytosol] + Maltose [extracellular] ⇌ Pyruvate [cytosol] + maltose-6-phosphate [cytosol]
   Genes: 33959_._336_._peg_._838

13. sucrose transport via PEP:Pyr PTS
   Phosphoenolpyruvate [cytosol] + Sucrose [extracellular] ⇌ Pyruvate [cytosol] + 6-Phosphosucrose [cytosol]
   Genes: 33959_._336_._peg_._1414 and 33959_._336_._peg_._1414 and 33959_._336_._peg_._838

14. Galactitol transport via PEP:Pyr PTS
   Phosphoenolpyruvate [cytosol] + Dulcose [extracellular] ⇌ Pyruvate [cytosol] + Galactitol 1-phosphate [cytosol]
   Genes: 33959_._336_._peg_._1601 and 33959_._336_._peg_._838

15. N-Acetyl-D-glucosamine transport via PEP:Pyr PTS
   Phosphoenolpyruvate [cytosol] + N-Acetyl-D-glucosamine [extracellular] ⇌ Pyruvate [cytosol] + N-Acetyl-D-glucosamine 6-phosphate [cytosol]
   Genes: 33959_._336_._peg_._838

16. arbutin transport via PEP:Pyr PTS
   Phosphoenolpyruvate [cytosol] + Ursin [extracellular] ⇌ Pyruvate [cytosol] + Arbutin-6P [cytosol]
   Genes: (33959_._336_._peg_._1439 or 33959_._336_._peg_._729) and (33959_._336_._peg_._1439 or 33959_._336_._peg_._729) and (33959_._336_._peg_._1439 or 33959_._336_._peg_._729) and 33959_._336_._peg_._838

17. D-sorbitol transport via PEP:Pyr PTS
   Phosphoenolpyruvate [cytosol] + Sorbitol [extracellular] ⇌ Pyruvate [cytosol] + Sorbitol 6-phosphate [cytosol]
   Genes: 33959_._336_._peg_._838

18. D-mannose transport via PEP:Pyr PTS
   Phosphoenolpyruvate [cytosol] + D-Mannose [extracellular] ⇌ Pyruvate [cytosol] + D-mannose-6-phosphate [cytosol]
   Genes: 33959_._336_._peg_._1400 or (33959_._336_._peg_._1398 and 33959_._336_._peg_._1398 and 33959_._336_._peg_._1399 and 33959_._336_._peg_._838)

19. D-glucose transport via PEP:Pyr PTS
   D-Glucose [extracellular] + Phosphoenolpyruvate [cytosol] ⇌ Pyruvate [cytosol] + D-glucose-6-phosphate [cytosol]
   Genes: 33959_._336_._peg_._838

20. trehalose transport via PEP:Pyr PTS
   Phosphoenolpyruvate [cytosol] + TRHL [extracellular] ⇌ Pyruvate [cytosol] + Trehalose 6-phosphate [cytosol]
   Genes: 33959_._336_._peg_._838

21. cellobiose transport via PEP:Pyr PTS
   Phosphoenolpyruvate [cytosol] + CELB [extracellular] ⇌ Pyruvate [cytosol] + cellobiose 6-phoshate [cytosol]
   Genes: ((33959_._336_._peg_._1301 or 33959_._336_._peg_._1427 or 33959_._336_._peg_._1511 or 33959_._336_._peg_._214 or 33959_._336_._peg_._487 or 33959_._336_._peg_._488 or 33959_._336_._peg_._496) and (33959_._336_._peg_._213 or 33959_._336_._peg_._491)) or (33959_._336_._peg_._215 or 33959_._336_._peg_._411 or 33959_._336_._peg_._489)

22. Cadmium-translocating P-type ATPase, EC 3.6.3.3, 3.6.3.46, 3.A.3.-.-
   H2O [cytosol] + ATP [cytosol] + Cd2+ [cytosol] → ADP [cytosol] + Phosphate [cytosol] + H+ [cytosol] + Cd2+ [extracellular]
   Genes: 33959_._336_._peg_._1580

23. ATP phosphohydrolase (glycerol-3-phosphate-importing), EC 3.6.3.20, 7.6.2.j
   H2O [cytosol] + ATP [cytosol] + Glycerol-3-phosphate [extracellular] → ADP [cytosol] + Phosphate [cytosol] + H+ [cytosol] + Glycerol-3-phosphate [cytosol]
   Genes: 33959_._336_._peg_._698

24. H2Ot5
   H2O [cytosol] → H2O [extracellular]

25. oligopeptide-transporting ATPase, EC 3.6.3.23, 3.A.1.5.-
   H2O [cytosol] + ATP [cytosol] + Cys-Gly [extracellular] → ADP [cytosol] + Phosphate [cytosol] + H+ [cytosol] + Cys-Gly [cytosol]
   Genes: 33959_._336_._peg_._1215 or 33959_._336_._peg_._1213 or 33959_._336_._peg_._1216 or (33959_._336_._peg_._1211 or 33959_._336_._peg_._1212 or 33959_._336_._peg_._1262 or 33959_._336_._peg_._727)

26. arginine/ornithine antiporter
   L-Arginine [extracellular] + Ornithine [cytosol] ⇌ L-Arginine [cytosol] + Ornithine [extracellular]
   Genes: 33959_._336_._peg_._1320 or 33959_._336_._peg_._1793

27. oligopeptide-transporting ATPase, EC 3.6.3.23, 3.A.1.5.-
   H2O [cytosol] + ATP [cytosol] + Gly-Met [extracellular] → ADP [cytosol] + Phosphate [cytosol] + H+ [cytosol] + Gly-Met [cytosol]
   Genes: 33959_._336_._peg_._1215 or 33959_._336_._peg_._1213 or 33959_._336_._peg_._1216 or (33959_._336_._peg_._1211 or 33959_._336_._peg_._1212 or 33959_._336_._peg_._1262 or 33959_._336_._peg_._727)

28. phosphate-transporting ATPase, EC 3.6.3.27, 3.A.1.7.-, 7.3.2.1
   H2O [cytosol] + ATP [cytosol] + Phosphate [extracellular] ⇌ ADP [cytosol] + 2 Phosphate [cytosol] + H+ [cytosol]
   Genes: (33959_._336_._peg_._1323 or 33959_._336_._peg_._1324) and 33959_._336_._peg_._1325 and 33959_._336_._peg_._1326 and 33959_._336_._peg_._1327

29. nonpolar-amino-acid-transporting ATPase, EC 3.6.3.22
   H2O [cytosol] + ATP [cytosol] + L-Methionine [extracellular] → ADP [cytosol] + Phosphate [cytosol] + L-Methionine [cytosol] + H+ [cytosol]
   Genes: 33959_._336_._peg_._1683 and 33959_._336_._peg_._1685

30. cytochrome oxidase bo3 (ubiquinol-8: 2.5 protons)
   0.5 O2 [cytosol] + 2.5 H+ [cytosol] + Ubiquinol-8 [cytosol] → H2O [cytosol] + 2.5 H+ [extracellular] + Ubiquinone-8 [cytosol]
   Genes: 33959_._336_._peg_._1614 and 33959_._336_._peg_._1615

31. zinc transport via ABC system, EC 3.A.1.15.-, 7.2.2.s
   H2O [cytosol] + ATP [cytosol] + Zn2+ [extracellular] → ADP [cytosol] + Phosphate [cytosol] + Zn2+ [cytosol] + H+ [cytosol]
   Genes: 33959_._336_._peg_._1474

32. oligopeptide-transporting ATPase, EC 3.6.3.23, 3.A.1.5.-
   H2O [cytosol] + ATP [cytosol] + ala-L-asp-L [extracellular] → ADP [cytosol] + Phosphate [cytosol] + H+ [cytosol] + ala-L-asp-L [cytosol]
   Genes: 33959_._336_._peg_._1215 or 33959_._336_._peg_._1213 or 33959_._336_._peg_._1216 or (33959_._336_._peg_._1211 or 33959_._336_._peg_._1212 or 33959_._336_._peg_._1262 or 33959_._336_._peg_._727)

33. Gly-Phe ABC transporters, EC 3.A.1.5.-
   H2O [cytosol] + ATP [cytosol] + Gly-Phe [extracellular] → ADP [cytosol] + Phosphate [cytosol] + H+ [cytosol] + Gly-Phe [cytosol]
   Genes: 33959_._336_._peg_._1215 or 33959_._336_._peg_._1213 or 33959_._336_._peg_._1216 or (33959_._336_._peg_._1211 or 33959_._336_._peg_._1212 or 33959_._336_._peg_._1262 or 33959_._336_._peg_._727)

34. D-serine transport via proton symport, EC 2.A.3.1.-
   H+ [extracellular] + D-Serine [extracellular] ⇌ H+ [cytosol] + D-Serine [cytosol]
   Genes: 33959_._336_._peg_._399 or 33959_._336_._peg_._583

35. 4-aminobutyrate/glutamate antiport
   L-Glutamate [extracellular] + GABA [cytosol] ⇌ L-Glutamate [cytosol] + GABA [extracellular]
   Genes: 33959_._336_._peg_._642

36. SERt2, EC 2.A.42.-.-
   L-Serine [extracellular] + H+ [extracellular] ⇌ L-Serine [cytosol] + H+ [cytosol]
   Genes: 33959_._336_._peg_._399 or 33959_._336_._peg_._583

37. D-methionine transport via ABC system, EC 7.4.2.j
   H2O [cytosol] + ATP [cytosol] + D-Methionine [extracellular] → ADP [cytosol] + Phosphate [cytosol] + H+ [cytosol] + D-Methionine [cytosol]
   Genes: 33959_._336_._peg_._1683 and 33959_._336_._peg_._1685

38. Butyro-betaine ABC transport
   H2O [cytosol] + ATP [cytosol] + Butyro-betaine [extracellular] → ADP [cytosol] + Phosphate [cytosol] + H+ [cytosol] + Butyro-betaine [cytosol]
   Genes: 33959_._336_._peg_._1292 and 33959_._336_._peg_._1292 and 33959_._336_._peg_._1293

39. Gly-Cys ABC transporters, EC 3.A.1.5.-
   H2O [cytosol] + ATP [cytosol] + Gly-Cys [extracellular] → ADP [cytosol] + Phosphate [cytosol] + H+ [cytosol] + Gly-Cys [cytosol]
   Genes: 33959_._336_._peg_._1215 or 33959_._336_._peg_._1213 or 33959_._336_._peg_._1216 or (33959_._336_._peg_._1211 or 33959_._336_._peg_._1212 or 33959_._336_._peg_._1262 or 33959_._336_._peg_._727)

40. Xanthine ion-coupled transport, EC 2.A.40.-.-
   H+ [extracellular] + XAN [extracellular] ⇌ H+ [cytosol] + XAN [cytosol]
   Genes: 33959_._336_._peg_._1116

41. NADH dehydrogenase (ubiquinone-8 & 3.5 protons), EC 1.6.5.3
   NADH [cytosol] + 4.5 H+ [cytosol] + Ubiquinone-8 [cytosol] ⇌ NAD [cytosol] + 3.5 H+ [extracellular] + Ubiquinol-8 [cytosol]
   Genes: 33959_._336_._peg_._1146 or 33959_._336_._peg_._392 or 33959_._336_._peg_._477

42. oligopeptide-transporting ATPase, EC 3.6.3.23, 3.A.1.5.-
   H2O [cytosol] + ATP [cytosol] + Gly-Gln [extracellular] → ADP [cytosol] + Phosphate [cytosol] + H+ [cytosol] + Gly-Gln [cytosol]
   Genes: 33959_._336_._peg_._1215 or 33959_._336_._peg_._1213 or 33959_._336_._peg_._1216 or (33959_._336_._peg_._1211 or 33959_._336_._peg_._1212 or 33959_._336_._peg_._1262 or 33959_._336_._peg_._727)

43. riboflavin transport in via proton symport
   H+ [extracellular] + Riboflavin [extracellular] ⇌ H+ [cytosol] + Riboflavin [cytosol]
   Genes: 33959_._336_._peg_._173

44. D-alanine transport via proton symport, EC 2.A.3.1.-
   H+ [extracellular] + D-Alanine [extracellular] ⇌ H+ [cytosol] + D-Alanine [cytosol]
   Genes: (33959_._336_._peg_._399 or 33959_._336_._peg_._583) or (33959_._336_._peg_._399 or 33959_._336_._peg_._583)

45. Glycine betaine transport via ABC system, EC 3.A.1.12.-
   H2O [cytosol] + ATP [cytosol] + BET [extracellular] → ADP [cytosol] + Phosphate [cytosol] + H+ [cytosol] + BET [cytosol]
   Genes: (33959_._336_._peg_._1292 and 33959_._336_._peg_._1292 and 33959_._336_._peg_._1293) or 33959_._336_._peg_._1293

46. Gly-Try ABC transporters, EC 3.A.1.5.-
   H2O [cytosol] + ATP [cytosol] + Gly-Tyr [extracellular] → ADP [cytosol] + Phosphate [cytosol] + H+ [cytosol] + Gly-Tyr [cytosol]
   Genes: 33959_._336_._peg_._1215 or 33959_._336_._peg_._1213 or 33959_._336_._peg_._1216 or (33959_._336_._peg_._1211 or 33959_._336_._peg_._1212 or 33959_._336_._peg_._1262 or 33959_._336_._peg_._727)

47. ATP phosphohydrolase (ferric-ion-transporting), EC 3.6.3.30, 7.2.2.e
   H2O [cytosol] + ATP [cytosol] + fe3 [extracellular] → ADP [cytosol] + Phosphate [cytosol] + H+ [cytosol] + fe3 [cytosol]

48. Proton sodium antiport
   H+ [cytosol] + Na+ [extracellular] ⇌ H+ [extracellular] + Na+ [cytosol]
   Genes: 33959_._336_._peg_._1631 or 33959_._336_._peg_._1631

49. manganese transport in via proton symport, EC 2.A.55.-.-
   Mn2+ [extracellular] + H+ [extracellular] → Mn2+ [cytosol] + H+ [cytosol]
   Genes: 33959_._336_._peg_._403

50. cobalt transport in/out via permease (no H+)
   Co2+ [cytosol] ⇌ Co2+ [extracellular]
   Genes: 33959_._336_._peg_._1552

51. arsenobetaine transport in via ABC system
   H2O [cytosol] + ATP [cytosol] + ARSENOBETAINE [extracellular] → ADP [cytosol] + Phosphate [cytosol] + H+ [cytosol] + ARSENOBETAINE [cytosol]
   Genes: 33959_._336_._peg_._1292 and 33959_._336_._peg_._1292 and 33959_._336_._peg_._1293

52. L-methionine S-oxide transport via ABC system
   H2O [cytosol] + ATP [cytosol] + L-Methionine S-oxide [extracellular] → ADP [cytosol] + Phosphate [cytosol] + H+ [cytosol] + L-Methionine S-oxide [cytosol]
   Genes: 33959_._336_._peg_._1683 and 33959_._336_._peg_._1685

53. Mercury (Hg+2) ABC transporter
   H2O [cytosol] + ATP [cytosol] + Hg2+ [cytosol] → ADP [cytosol] + Phosphate [cytosol] + H+ [cytosol] + Hg2+ [extracellular]
   Genes: 33959_._336_._peg_._1580

54. oligopeptide-transporting ATPase, EC 3.6.3.23, 3.A.1.5.-
   H2O [cytosol] + ATP [cytosol] + Ala-Leu [extracellular] → ADP [cytosol] + Phosphate [cytosol] + H+ [cytosol] + Ala-Leu [cytosol]
   Genes: 33959_._336_._peg_._1215 or 33959_._336_._peg_._1213 or 33959_._336_._peg_._1216 or (33959_._336_._peg_._1211 or 33959_._336_._peg_._1212 or 33959_._336_._peg_._1262 or 33959_._336_._peg_._727)

55. oligopeptide-transporting ATPase, EC 3.6.3.23
   H2O [cytosol] + ATP [cytosol] + gly-asp-L [extracellular] → ADP [cytosol] + Phosphate [cytosol] + H+ [cytosol] + gly-asp-L [cytosol]
   Genes: 33959_._336_._peg_._1215 or 33959_._336_._peg_._1213 or 33959_._336_._peg_._1216 or (33959_._336_._peg_._1211 or 33959_._336_._peg_._1212 or 33959_._336_._peg_._1262 or 33959_._336_._peg_._727)

56. cytochrome oxidase bd (menaquinol-8: 2 protons)
   0.5 O2 [cytosol] + 2 H+ [cytosol] + Menaquinol 8 [cytosol] → H2O [cytosol] + 2 H+ [extracellular] + Menaquinone 8 [cytosol]
   Genes: 33959_._336_._peg_._1615 or 33959_._336_._peg_._1614

57. monosaccharide-transporting ATPase, EC 3.6.3.17
   H2O [cytosol] + ATP [cytosol] + D-Ribose [extracellular] → ADP [cytosol] + Phosphate [cytosol] + H+ [cytosol] + D-Ribose [cytosol]
   Genes: 33959_._336_._peg_._1364

58. Hypoxanthine ion-coupled transport
   H+ [extracellular] + HYXN [extracellular] ⇌ H+ [cytosol] + HYXN [cytosol]
   Genes: 33959_._336_._peg_._1588 or 33959_._336_._peg_._1589 or 33959_._336_._peg_._1591

59. Crotono-betaine ABC transport
   H2O [cytosol] + ATP [cytosol] + crotonobetaine [extracellular] → ADP [cytosol] + Phosphate [cytosol] + H+ [cytosol] + crotonobetaine [cytosol]
   Genes: 33959_._336_._peg_._1292 and 33959_._336_._peg_._1292 and 33959_._336_._peg_._1293

60. Dipeptide transport via ABC system (gly-pro-L), EC 3.A.1.5.-
   H2O [cytosol] + ATP [cytosol] + gly-pro-L [extracellular] → ADP [cytosol] + Phosphate [cytosol] + H+ [cytosol] + gly-pro-L [cytosol]
   Genes: 33959_._336_._peg_._1215 or 33959_._336_._peg_._1213 or 33959_._336_._peg_._1216 or (33959_._336_._peg_._1211 or 33959_._336_._peg_._1212 or 33959_._336_._peg_._1262 or 33959_._336_._peg_._727)

61. Gly-Leu ABC transporters, EC 3.A.1.5.-
   H2O [cytosol] + ATP [cytosol] + Gly-Leu [extracellular] → ADP [cytosol] + Phosphate [cytosol] + H+ [cytosol] + Gly-Leu [cytosol]
   Genes: 33959_._336_._peg_._1215 or 33959_._336_._peg_._1213 or 33959_._336_._peg_._1216 or (33959_._336_._peg_._1211 or 33959_._336_._peg_._1212 or 33959_._336_._peg_._1262 or 33959_._336_._peg_._727)

62. O2 transport via diffusion
   O2 [extracellular] ⇌ O2 [cytosol]

63. Dipeptide transport via ABC system (gly-glu)
   H2O [cytosol] + ATP [cytosol] + gly-glu-L [extracellular] → ADP [cytosol] + Phosphate [cytosol] + H+ [cytosol] + gly-glu-L [cytosol]
   Genes: 33959_._336_._peg_._1215 or 33959_._336_._peg_._1213 or 33959_._336_._peg_._1216 or (33959_._336_._peg_._1211 or 33959_._336_._peg_._1212 or 33959_._336_._peg_._1262 or 33959_._336_._peg_._727)

64. oligopeptide-transporting ATPase, EC 3.6.3.23, 3.A.1.5.-
   H2O [cytosol] + ATP [cytosol] + Ala-Gln [extracellular] → ADP [cytosol] + Phosphate [cytosol] + H+ [cytosol] + Ala-Gln [cytosol]
   Genes: 33959_._336_._peg_._1215 or 33959_._336_._peg_._1213 or 33959_._336_._peg_._1216 or (33959_._336_._peg_._1211 or 33959_._336_._peg_._1212 or 33959_._336_._peg_._1262 or 33959_._336_._peg_._727)

65. Uracil permease, EC 2.A.40.-.-
   H+ [extracellular] + Uracil [extracellular] ⇌ H+ [cytosol] + Uracil [cytosol]
   Genes: 33959_._336_._peg_._1814

66. Dipeptide transport via ABC system (met-ala), EC 3.A.1.5.-
   H2O [cytosol] + ATP [cytosol] + met-L-ala-L [extracellular] → ADP [cytosol] + Phosphate [cytosol] + H+ [cytosol] + met-L-ala-L [cytosol]
   Genes: 33959_._336_._peg_._1215 or 33959_._336_._peg_._1213 or 33959_._336_._peg_._1216 or (33959_._336_._peg_._1211 or 33959_._336_._peg_._1212 or 33959_._336_._peg_._1262 or 33959_._336_._peg_._727)

67. Dipeptide transport via ABC system (gly-asn), EC 3.A.1.5.-
   H2O [cytosol] + ATP [cytosol] + gly-asn-L [extracellular] → ADP [cytosol] + Phosphate [cytosol] + H+ [cytosol] + gly-asn-L [cytosol]
   Genes: 33959_._336_._peg_._1215 or 33959_._336_._peg_._1213 or 33959_._336_._peg_._1216 or (33959_._336_._peg_._1211 or 33959_._336_._peg_._1212 or 33959_._336_._peg_._1262 or 33959_._336_._peg_._727)

68. Potassium uptake, EC 1.A.1.-.-
   K+ [extracellular] ⇌ K+ [cytosol]
   Genes: 33959_._336_._peg_._1880

69. oligopeptide-transporting ATPase, EC 3.6.3.23, 3.A.1.5.-
   H2O [cytosol] + ATP [cytosol] + Ala-His [extracellular] → ADP [cytosol] + Phosphate [cytosol] + H+ [cytosol] + Ala-His [cytosol]
   Genes: 33959_._336_._peg_._1215 or 33959_._336_._peg_._1213 or 33959_._336_._peg_._1216 or (33959_._336_._peg_._1211 or 33959_._336_._peg_._1212 or 33959_._336_._peg_._1262 or 33959_._336_._peg_._727)

70. thiamine transport via ABC system, EC 7.6.2.p
   H2O [cytosol] + ATP [cytosol] + Thiamin [extracellular] → ADP [cytosol] + Phosphate [cytosol] + H+ [cytosol] + Thiamin [cytosol]
   Genes: 33959_._336_._peg_._619

71. CO2 transporter via diffusion
   CO2 [extracellular] ⇌ CO2 [cytosol]

72. M-diaminopimelic acid ABC transport, EC 7.4.2.-
   H2O [cytosol] + ATP [cytosol] + meso-2,6-Diaminopimelate [extracellular] → ADP [cytosol] + Phosphate [cytosol] + H+ [cytosol] + meso-2,6-Diaminopimelate [cytosol]

73. ATP phosphohydrolase (polar-amino-acid-importing), EC 3.6.3.21, 3.A.1.3.-
   H2O [cytosol] + ATP [cytosol] + L-Arginine [extracellular] → ADP [cytosol] + Phosphate [cytosol] + L-Arginine [cytosol] + H+ [cytosol]

74. spermidine transport via ABC system, EC 3.6.3.31
   H2O [cytosol] + ATP [cytosol] + Spermidine [extracellular] → ADP [cytosol] + Phosphate [cytosol] + H+ [cytosol] + Spermidine [cytosol]

75. NMN permease
   Nicotinamide ribonucleotide [extracellular] → Nicotinamide ribonucleotide [cytosol]

76. L-tryptophan transport in via proton symport, EC 2.A.3.1.-
   L-Tryptophan [extracellular] + H+ [extracellular] → L-Tryptophan [cytosol] + H+ [cytosol]

77. sulfate transport in via proton symport, EC 2.A.53.-.-
   Sulfate [extracellular] + H+ [extracellular] → Sulfate [cytosol] + H+ [cytosol]

78. calcium transport in/out via proton antiporter, EC 2.A.19.-.-
   Ca2+ [extracellular] + H+ [cytosol] → Ca2+ [cytosol] + H+ [extracellular]

79. Transport of putrescine, extracellular
   H+ [extracellular] + Putrescine [extracellular] → H+ [cytosol] + Putrescine [cytosol]

80. Branched chain amino acid:H+ symporter (Isoleucine)
   H+ [extracellular] + L-Isoleucine [extracellular] → H+ [cytosol] + L-Isoleucine [cytosol]

81. Heme transport via ABC system
   H2O [cytosol] + ATP [cytosol] + Heme [extracellular] → ADP [cytosol] + Phosphate [cytosol] + Heme [cytosol] + H+ [cytosol]

82. NADH dehydrogenase (demethylmenaquinone-8 & 2.8 protons), EC 1.6.5.3
   NAD [cytosol] + 2.8 H+ [extracellular] + 2-Demethylmenaquinol 8 [cytosol] → NADH [cytosol] + 3.8 H+ [cytosol] + 2-Demethylmenaquinone 8 [cytosol]

83. Menaquinone transport
   Menaquinone 7 [extracellular] → Menaquinone 7 [cytosol]

84. chlorideion transport out via diffusion
   Cl- [extracellular] → Cl- [cytosol]

85. folate transport via proton simport
   H+ [extracellular] + Folate [extracellular] → H+ [cytosol] + Folate [cytosol]

86. Pantothenate sodium symporter
   PAN [extracellular] + Na+ [extracellular] → PAN [cytosol] + Na+ [cytosol]

87. Octadecanoate transport via proton symport
   H+ [extracellular] + ocdca [extracellular] → H+ [cytosol] + ocdca [cytosol]

88. L-valine transport in via proton symport
   H+ [extracellular] + L-Valine [extracellular] → H+ [cytosol] + L-Valine [cytosol]

89. ATP phosphohydrolase (polar-amino-acid-importing), EC 3.6.3.21
   H2O [cytosol] + ATP [cytosol] + L-Lysine [extracellular] → ADP [cytosol] + Phosphate [cytosol] + L-Lysine [cytosol] + H+ [cytosol]

90. Copper transport via ABC system
   H2O [cytosol] + ATP [cytosol] + Cu2+ [extracellular] → ADP [cytosol] + Phosphate [cytosol] + Cu2+ [cytosol] + H+ [cytosol]
   Genes: 33959_._336_._peg_._1580

91. Copper-transporting ATPase, EC 3.6.3.-, 3.6.3.4, 3.A.3.-.-
   H2O [cytosol] + ATP [cytosol] + Cu2+ [cytosol] → ADP [cytosol] + Phosphate [cytosol] + Cu2+ [extracellular] + H+ [cytosol]
   Genes: 33959_._336_._peg_._1580

92. Mg2+-importing ATPase, EC 3.6.3.2, 7.2.2.m
   H2O [cytosol] + ATP [cytosol] + Mg [extracellular] → ADP [cytosol] + Phosphate [cytosol] + H+ [cytosol] + Mg [cytosol]

93. magnesium transport in/out via permease (no H+), EC 1.A.35.-.-
   Mg [cytosol] ⇌ Mg [extracellular]
   Genes: 33959_._336_._peg_._1552

Genes: 33959_._336_._peg_._1615, 33959_._336_._peg_._1683, 33959_._336_._peg_._1685, 33959_._336_._peg_._1580, 33959_._336_._peg_._399, 33959_._336_._peg_._583, 33959_._336_._peg_._1215, 33959_._336_._peg_._1213, 33959_._336_._peg_._1216, 33959_._336_._peg_._1211, 33959_._336_._peg_._1212, 33959_._336_._peg_._1262, 33959_._336_._peg_._727, 33959_._336_._peg_._1439, 33959_._336_._peg_._729, 33959_._336_._peg_._838, 33959_._336_._peg_._1468, 33959_._336_._peg_._698, 33959_._336_._peg_._1320, 33959_._336_._peg_._1793, 33959_._336_._peg_._1323, 33959_._336_._peg_._1324, 33959_._336_._peg_._1325, 33959_._336_._peg_._1326, 33959_._336_._peg_._1327, 33959_._336_._peg_._1614, 33959_._336_._peg_._1474, 33959_._336_._peg_._1414, 33959_._336_._peg_._1601, 33959_._336_._peg_._642, 33959_._336_._peg_._1292, 33959_._336_._peg_._1293, 33959_._336_._peg_._1116, 33959_._336_._peg_._1146, 33959_._336_._peg_._392, 33959_._336_._peg_._477, 33959_._336_._peg_._173, 33959_._336_._peg_._1400, 33959_._336_._peg_._1398, 33959_._336_._peg_._1399, 33959_._336_._peg_._1631, 33959_._336_._peg_._403, 33959_._336_._peg_._1552, 33959_._336_._peg_._1364, 33959_._336_._peg_._1588, 33959_._336_._peg_._1589, 33959_._336_._peg_._1591, 33959_._336_._peg_._1814, 33959_._336_._peg_._1880, 33959_._336_._peg_._619, 33959_._336_._peg_._1301, 33959_._336_._peg_._1427, 33959_._336_._peg_._1511, 33959_._336_._peg_._214, 33959_._336_._peg_._487, 33959_._336_._peg_._488, 33959_._336_._peg_._496, 33959_._336_._peg_._213, 33959_._336_._peg_._491, 33959_._336_._peg_._215, 33959_._336_._peg_._411, 33959_._336_._peg_._489

Subsystem: Transport